Riboflavin metabolism in Lactiplantibacillus plantarum subsp. plantarum
Subsystem of Lactobacillus plantarum subsp. plantarum strain TS12 (Tjmoutinho/Lactobacillus), a genome-scale metabolic model of Lactiplantibacillus plantarum subsp. plantarum. It holds 8 reactions and 7 genes.
The model file names no subsystems; reactions are grouped by the subsystem or pathway that their identifiers have in BiGG, VMH, KEGG or MetaCyc, so a group may be only a fragment of its pathway.

1. D-ribulose 5-phosphate formate-lyase (L-3,4-dihydroxybutan-2-one 4-phosphate-forming), EC 4.1.99.12
   D-Ribulose5-phosphate => Formate + H+ + 3-4-dihydroxy-2-butanone4-phosphate  (cytosol)
   Genes: 337330_._18_._peg_._983 and 337330_._18_._peg_._983

2. 5-amino-6-(D-ribitylamino)uracil butanedionetransferase, EC 2.5.1.78
   4--1-D-Ribitylamino-5-aminouracil + 3-4-dihydroxy-2-butanone4-phosphate <=> 2 H2O + Phosphate + H+ + 6-7-Dimethyl-8--1-D-ribityllumazine  (cytosol)
   Genes: 337330_._18_._peg_._982

3. 6,7-Dimethyl-8-(1-D-ribityl)lumazine:6,7-dimethyl-8-(1-D-ribityl)lumazine 2,3-butanediyltransferase, EC 2.5.1.9
   H+ + 2 6-7-Dimethyl-8--1-D-ribityllumazine => Riboflavin + 4--1-D-Ribitylamino-5-aminouracil  (cytosol)
   Genes: 337330_._18_._peg_._984

4. ATP:riboflavin 5'-phosphotransferase, EC 2.7.1.26
   ATP + Riboflavin <=> ADP + FMN + H+  (cytosol)
   Genes: (337330_._18_._peg_._2873 or 337330_._18_._peg_._453 or 337330_._18_._peg_._454) and (337330_._18_._peg_._2873 or 337330_._18_._peg_._453 or 337330_._18_._peg_._454)

5. ATP:FMN adenylyltransferase, EC 2.7.7.2
   ATP + FMN => PPi + FAD  (cytosol)
   Genes: (337330_._18_._peg_._2873 or 337330_._18_._peg_._453 or 337330_._18_._peg_._454) and (337330_._18_._peg_._2873 or 337330_._18_._peg_._453 or 337330_._18_._peg_._454)

6. GTP 7,8-8,9-dihydrolase (diphosphate-forming), EC 3.5.4.25
   3 H2O + GTP => PPi + Formate + 3 H+ + 2,5-Diamino-6-(5'-phosphoribosylamino)-4-pyrimidineone  (cytosol)
   Genes: 337330_._18_._peg_._983

7. 2,5-Diamino-6-hydroxy-4-(5-phosphoribosylamino)-pyrimidine 2-aminohydrolase, EC 3.5.4.26
   H2O + H+ + 2,5-Diamino-6-(5'-phosphoribosylamino)-4-pyrimidineone => NH3 + 5-Amino-6--5-phosphoribosylaminouracil  (cytosol)
   Genes: 337330_._18_._peg_._985 and 337330_._18_._peg_._985

8. 5-amino-6-(5-phosphoribitylamino)uracil:NADP+ 1'-oxidoreductase, EC 1.1.1.193
   NADP + 5-Amino-6--5-phosphoribitylaminouracil <=> NADPH + H+ + 5-Amino-6--5-phosphoribosylaminouracil  (cytosol)
   Genes: 337330_._18_._peg_._985 or 337330_._18_._peg_._985

Genes: 337330_._18_._peg_._983, 337330_._18_._peg_._2873, 337330_._18_._peg_._453, 337330_._18_._peg_._454, 337330_._18_._peg_._982, 337330_._18_._peg_._984, 337330_._18_._peg_._985